Fructose and mannose metabolism in Micromonospora aurantiaca (strain ATCC 27029 / DSM 43813 / JCM 10878 / NBRC 16125 / INA 9442)
Subsystem of Path2Models BMID000000141622, a genome-scale metabolic model of Micromonospora aurantiaca (strain ATCC 27029 / DSM 43813 / JCM 10878 / NBRC 16125 / INA 9442). It holds 15 reactions and 18 genes.
The model assigns no subsystems; reactions are grouped by the KEGG pathway of their KEGG reaction, so a group may be only a fragment of its pathway. Arrows are two-way because the pipeline did not curate directions.

reaction | equation | compartment | EC | gene rule | PMID
D-fructose-1,6-bisphosphate D-glyceraldehyde-3-phosphate-lyase (glycerone-phosphate-forming) | D-fructofuranose 1,6-bisphosphate(4-) <=> D-glyceraldehyde 3-phosphate + glycerone phosphate | intracellular | 4.1.2.13 | Micau_0186 or MetaCyc_GHOD_190_MONOMER | -
D-glyceraldehyde-3-phosphate aldose-ketose-isomerase | glycerone phosphate <=> D-glyceraldehyde 3-phosphate | intracellular | 5.3.1.1 | Micau_4335 or MetaCyc_GHOD_4369_MONOMER | -
D-Fructose 1-phosphate D-glyceraldehyde-3-phosphate-lyase | D-glyceraldehyde + glycerone phosphate <=> D-fructofuranose 1-phosphate(2-) | intracellular | 4.1.2.13 | Micau_0186 | -
ATP:D-fructose-1-phosphate 6-phosphotransferase | H(+) + D-fructofuranose 1,6-bisphosphate(4-) + ADP <=> ATP + D-fructofuranose 1-phosphate(2-) | intracellular | 2.7.1.56 | Micau_2022 or MetaCyc_GHOD_4568_MONOMER | -
ATP:D-fructose-6-phosphate 1-phosphotransferase | H(+) + D-fructofuranose 1,6-bisphosphate(4-) + ADP <=> ATP + beta-D-fructofuranose 6-phosphate(2-) | intracellular | 2.7.1.11 | Micau_4533 or Micau_0870 or MetaCyc_GHOD_4568_MONOMER | -
D-Fructose-1,6-bisphosphate 1-phosphohydrolase | H2O + D-fructofuranose 1,6-bisphosphate(4-) <=> beta-D-fructofuranose 6-phosphate(2-) + phosphate | intracellular | 3.1.3.11 | Micau_0870 or Micau_4533 or MetaCyc_GHOD_882_MONOMER | -
ATP:D-fructose 6-phosphotransferase | H(+) + ADP + beta-D-fructofuranose 6-phosphate(2-) <=> beta-D-fructofuranose + ATP | intracellular | 2.7.1.1, 2.7.1.4 | Micau_4254 | -
alpha-D-Glucose aldose-ketose-isomerase | alpha-D-glucose <=> beta-D-fructofuranose | intracellular | 5.3.1.5 | Micau_5048 | -
D-mannose-6-phosphate aldose-ketose-isomerase | beta-D-fructofuranose 6-phosphate(2-) <=> D-mannopyranose 6-phosphate(2-) | intracellular | 5.3.1.8 | Micau_0996 or MetaCyc_GHOD_1009_MONOMER | -
D-mannose 6-phosphate 1,6-phosphomutase | alpha-D-mannose 1-phosphate(2-) <=> D-mannopyranose 6-phosphate(2-) | intracellular | 5.4.2.8 | Micau_0808 or MetaCyc_GHOD_5505_MONOMER | -
diphosphate:D-fructose-6-phosphate 1-phosphotransferase | H(+) + D-fructofuranose 1,6-bisphosphate(4-) + phosphate <=> diphosphate(3-) + beta-D-fructofuranose 6-phosphate(2-) | intracellular | 2.7.1.90 | Micau_0870 or Micau_4533 | -
GTP:alpha-D-mannose-1-phosphate guanylyltransferase | H(+) + GTP + alpha-D-mannose 1-phosphate(2-) <=> diphosphate(3-) + GDP-alpha-D-mannose | intracellular | 2.7.7.13 | Micau_0947 or MetaCyc_GHOD_960_MONOMER | -
GDP:D-mannose-1-phosphate guanylyltransferase | H(+) + GDP-alpha-D-mannose + phosphate <=> H(+) + GDP(2-) + alpha-D-mannose 1-phosphate(2-) | intracellular | 2.7.7.22 | Micau_0947 | -
beta-D-mannan hydrolases | H2O + 1,4-beta-D-Mannan <=> D-mannopyranose | intracellular | 3.2.1.25, 3.2.1.78 | Micau_1708 | -
R02438 | L-rhamnofuranose <=> L-rhamnopyranose | intracellular | - | - | -